Polycyclic aromatic hydrocarbon degradation in Rickettsia typhi (strain ATCC VR-144 / Wilmington)
Subsystem of Path2Models BMID000000140725, a genome-scale metabolic model of Rickettsia typhi (strain ATCC VR-144 / Wilmington). It holds 1 reaction and 1 gene.
The model assigns no subsystems; reactions are grouped by the KEGG pathway of their KEGG reaction, so a group may be only a fragment of its pathway. Arrows are two-way because the pipeline did not curate directions.

reaction | equation | compartment | EC | gene rule | PMID
Protocatechuate:oxygen 3,4-oxidoreductase (decyclizing) | 2 H(+) + 3-carboxy-cis,cis-muconate(3-) <-> 3,4-dihydroxybenzoate + dioxygen | intracellular | 1.13.11.3 | RT0384 | -